Genome-scale model of Yarrowia lipolytica W29 (yhong075-sketch/iyali26_gem): Fatty acid biosynthesis
Organism: Yarrowia lipolytica
17 reactions and 9 genes.

1. acetyl-Coa carboxylase (R87), EC 6.4.1.2
   ATP + acetyl-CoA + bicarbonate + H+_p+1 → phosphate + ADP + malonyl-CoA  (mitochondria)
   Genes: YALI1_C15991g [YALI1C15991g]

2. malonyl-CoA-ACP transacylase (R539), EC 2.3.1.39
   ACP1 + malonyl-CoA ⇌ CoA + carboxyacetyl-ACP  (mitochondria)
   Genes: YALI1_E22262g [YALI1E22262g]

3. B-ketoacyl-ACP synthase (acetoacetyl-ACP) (R1394)
   H+_p+1 + acetyl-ACP + carboxyacetyl-ACP → CO2 + ACP1 + acetoacetyl-ACP  (mitochondria)
   Genes: YALI1_F38317g [YALI1F38317g] and YALI1_D18037g [YALI1D18037g]

4. 3-oxoacyl-ACP reductase (3-hydroxybutanoyl-ACP) (R1397)
   H+_p+1 + NADPH + acetoacetyl-ACP → NADP(+)_C21H28N7O17P3 + 3-hydroxybutanoyl-ACP  (mitochondria)
   Genes: YALI1_F37498g [YALI1F37498g]

5. 3-hydroxyacyl-thioester dehydratase (trans-but-2-enoyl-ACP) (R1400)
   3-hydroxybutanoyl-ACP ⇌ H2O + trans-but-2-enoyl-ACP  (mitochondria)
   Genes: COBRAProtein75 [YALI1A20089g]

6. enoyl-ACP reductase (butanoyl-ACP) (R1403), EC 1.3.1.104
   H+_p+1 + NADPH + trans-but-2-enoyl-ACP → NADP(+)_C21H28N7O17P3 + butanoyl-ACP  (mitochondria)
   Genes: COBRAProtein76 [YALI1C26939g]

7. B-ketoacyl-ACP synthase (3-oxo-hexanoyl-ACP) (R1395)
   H+_p+1 + carboxyacetyl-ACP + butanoyl-ACP → CO2 + ACP1 + 3-oxo-hexanoyl-ACP  (mitochondria)
   Genes: YALI1_F38317g [YALI1F38317g] and YALI1_D18037g [YALI1D18037g]

8. 3-oxoacyl-ACP reductase (3-hydroxyhexanoyl-ACP) (R1398)
   H+_p+1 + NADPH + 3-oxo-hexanoyl-ACP → NADP(+)_C21H28N7O17P3 + 3-hydroxyhexanoyl-ACP  (mitochondria)
   Genes: YALI1_F37498g [YALI1F37498g]

9. 3-hydroxyacyl-thioester dehydratase (trans-hex-2-enoyl-ACP) (R1401)
   3-hydroxyhexanoyl-ACP ⇌ H2O + trans-hex-2-enoyl-ACP  (mitochondria)
   Genes: COBRAProtein75 [YALI1A20089g]

10. enoyl-ACP reductase (hexanoyl-ACP) (R1404), EC 1.3.1.104
   H+_p+1 + NADPH + trans-hex-2-enoyl-ACP → NADP(+)_C21H28N7O17P3 + hexanoyl-ACP  (mitochondria)
   Genes: COBRAProtein76 [YALI1C26939g]

11. B-ketoacyl-ACP synthase (3-oxo-octanoyl-ACP) (R1396)
   H+_p+1 + carboxyacetyl-ACP + hexanoyl-ACP → CO2 + ACP1 + 3-oxo-octanoyl-ACP  (mitochondria)
   Genes: YALI1_F38317g [YALI1F38317g] and YALI1_D18037g [YALI1D18037g]

12. 3-oxoacyl-ACP reductase (3-hydroxyoctanoyl-ACP) (R1399)
   H+_p+1 + NADPH + 3-oxo-octanoyl-ACP → NADP(+)_C21H28N7O17P3 + 3-hydroxyoctanoyl-ACP  (mitochondria)
   Genes: YALI1_F37498g [YALI1F37498g]

13. 3-hydroxyacyl-thioester dehydratase (trans-oct-2-enoyl-ACP) (R1402)
   3-hydroxyoctanoyl-ACP ⇌ H2O + trans-oct-2-enoyl-ACP  (mitochondria)
   Genes: COBRAProtein75 [YALI1A20089g]

14. enoyl-ACP reductase (octanoyl-ACP) (R1405), EC 1.3.1.104
   H+_p+1 + NADPH + trans-oct-2-enoyl-ACP → NADP(+)_C21H28N7O17P3 + octanoyl-ACP  (mitochondria)
   Genes: COBRAProtein76 [YALI1C26939g]

15. acetyl-CoA ACP transacylase (R78), EC 2.3.1.38, 1.3.1.104, 2.3.1.39
   acetyl-CoA + ACP1 ⇌ CoA + acetyl-ACP  (mitochondria)
   Genes: (YALI1_F38317g [YALI1F38317g] and COBRAProtein75 [YALI1A20089g] and COBRAProtein76 [YALI1C26939g] and YALI1_D18037g [YALI1D18037g]) or (YALI1_D32594g [YALI1D32594g] and YALI1_F37498g [YALI1F37498g] and YALI1_E22262g [YALI1E22262g])

16. acetyl-CoA carboxylase (R88), EC 6.4.1.2
   acetyl-CoA + ATP + bicarbonate + H+_p+1 → phosphate + ADP + malonyl-CoA  (cytoplasm)
   Genes: YALI1_C15991g [YALI1C15991g] and YALI1_E35955g [YALI1E35955g]

17. Acetyl-CoA:malonate CoA-transferase (R2003), EC 2.8.3.3
   acetyl-CoA + malonate + 2 H+_p+1 ⇌ acetate + malonyl-CoA  (cytoplasm)